2420310.3 (emmamglass/PATHGENN): Vitamin B6 metabolism
Organism: Streptococcus sp. FDAARGOS_522
8 reactions and 5 genes.
The model file names no subsystems; reactions are grouped by the subsystem or pathway that their identifiers have in BiGG, VMH, KEGG or MetaCyc, so a group may be only a fragment of its pathway.
The model names genes by KEGG entries, such as rhj:HZY79_12550. These are probably homologs, not this organism's own genes.

1. NAD-dependent threonine 4-phosphate dehydrogenase, EC 1.1.1.262
   NAD + 4-(Phosphonooxy)-threonine <=> 2-Amino-3-oxo-4-phosphonooxybutyrate + NADH + H+  (cytosol)
   Genes: rhj:HZY79_12550

2. rxn05116
   H+ + 2-Amino-3-oxo-4-phosphonooxybutyrate => CO2 + 3-Amino-2-oxopropyl phosphate  (cytosol)
   Genes: rhj:HZY79_12550

3. PYRIDOXINE-4-DEHYDROGENASE-RXN, EC 1.1.1.65
   Pyridoxol + NADP <=> Pyridoxal + NADPH + H+  (cytosol)
   Genes: hxa:Halxa_1796

4. Rxnbwi-11.D, EC 2.7.1.35
   ATP + Pyridoxal <=> Pyridoxal phosphate + ADP + H+  (cytosol)
   Genes: sagm:BSA_1530

5. 2.7.1.35 (Plastidal), EC 2.7.1.-
   ATP + Pyridoxol <=> Pyridoxine phosphate + ADP + H+  (cytosol)
   Genes: sagm:BSA_1530

6. 2.7.1.35 (Plastidal)
   PM + ATP <=> Pyridoxamine phosphate + ADP + H+  (cytosol)
   Genes: sagm:BSA_1530

7. O-Phospho-4-hydroxy-L-threonine:2-oxoglutarate aminotransferase, EC 2.6.1.52
   4-(Phosphonooxy)-threonine + 2-Oxoglutarate <=> 2-Oxo-3-hydroxy-4-phosphobutanoate + L-Glutamate  (cytosol)
   Genes: sagm:BSA_16340

8. O-Phospho-4-hydroxy-L-threonine phospho-lyase (adding water), EC 4.2.3.1
   H2O + 4-(Phosphonooxy)-threonine => 4-Hydroxy-L-threonine + Phosphate  (cytosol)
   Genes: sagm:BSA_880

Genes: rhj:HZY79_12550, hxa:Halxa_1796, sagm:BSA_1530, sagm:BSA_16340, sagm:BSA_880